Clostridium nexile DSM 1787 (cgj-tang/MAMBO_MCMC_run): Transport, extracellular
Organism: [Clostridium] nexile DSM 1787
59 reactions and 44 genes.
The model file names no subsystems; reactions are grouped by the subsystem or pathway that their identifiers have in BiGG, VMH, KEGG or MetaCyc, so a group may be only a fragment of its pathway.

- acetaldehyde [extracellular] ⇌ acetaldehyde [cytosol]. acetaldehyde reversible transport, no gene assigned.
- acetate [extracellular] ⇌ acetate [cytosol]. acetate transporter, no gene assigned.
- L-alanyl-L-aspartate [extracellular] + ATP [cytosol] + H2O [cytosol] → ADP [cytosol] + L-alanyl-L-aspartate [cytosol] + H+ [cytosol] + phosphate [cytosol]. L-alanyl-L-aspartate transport via ABC system, encoded by (0000000.0.peg.1163 [g70] and 0000000.0.peg.3381 [g71] and 0000000.0.peg.3385 [g72]) or 0000000.0.peg.3382 [g73].
- L-alanyl-L-glutamine [extracellular] + ATP [cytosol] + H2O [cytosol] → ADP [cytosol] + L-alanyl-L-glutamine [cytosol] + H+ [cytosol] + phosphate [cytosol]. L-alanyl-L-glutamine transport via ABC system, encoded by (0000000.0.peg.1163 [g70] and 0000000.0.peg.3381 [g71] and 0000000.0.peg.3385 [g72]) or 0000000.0.peg.3382 [g73].
- L-alanyl-L-glutamate [extracellular] + ATP [cytosol] + H2O [cytosol] → ADP [cytosol] + L-alanyl-L-glutamate [cytosol] + H+ [cytosol] + phosphate [cytosol]. L-alanyl-L-glutamate transport via ABC system, encoded by (0000000.0.peg.1163 [g70] and 0000000.0.peg.3381 [g71] and 0000000.0.peg.3385 [g72]) or 0000000.0.peg.3382 [g73].
- L-alanylglycine [extracellular] + ATP [cytosol] + H2O [cytosol] → ADP [cytosol] + L-alanylglycine [cytosol] + H+ [cytosol] + phosphate [cytosol]. L-alanylglycine transport via ABC system, encoded by (0000000.0.peg.1163 [g70] and 0000000.0.peg.3381 [g71] and 0000000.0.peg.3385 [g72]) or 0000000.0.peg.3382 [g73].
- L-alanyl-L-histidine [extracellular] + ATP [cytosol] + H2O [cytosol] → ADP [cytosol] + L-alanyl-L-histidine [cytosol] + H+ [cytosol] + phosphate [cytosol]. L-alanyl-L-histidine transport via ABC system, encoded by (0000000.0.peg.1163 [g70] and 0000000.0.peg.3381 [g71] and 0000000.0.peg.3385 [g72]) or 0000000.0.peg.3382 [g73].
- L-alanyl-L-leucine [extracellular] + ATP [cytosol] + H2O [cytosol] → ADP [cytosol] + L-alanyl-L-leucine [cytosol] + H+ [cytosol] + phosphate [cytosol]. L-alanyl-L-leucine transport via ABC system, encoded by (0000000.0.peg.1163 [g70] and 0000000.0.peg.3381 [g71] and 0000000.0.peg.3385 [g72]) or 0000000.0.peg.3382 [g73].
- L-alanyl-L-threonine [extracellular] + ATP [cytosol] + H2O [cytosol] → ADP [cytosol] + L-alanyl-L-threonine [cytosol] + H+ [cytosol] + phosphate [cytosol]. L-alanyl-L-threonine transport via ABC system, encoded by (0000000.0.peg.1163 [g70] and 0000000.0.peg.3381 [g71] and 0000000.0.peg.3385 [g72]) or 0000000.0.peg.3382 [g73].
- L-alanine [extracellular] + H+ [extracellular] ⇌ L-alanine [cytosol] + H+ [cytosol]. L-alanine reversible transport via proton symport, no gene assigned.
- ATP [cytosol] + Biotin [extracellular] + H2O [cytosol] → ADP [cytosol] + Biotin [cytosol] + H+ [cytosol] + phosphate [cytosol]. Biotin transport via ABC system, encoded by 0000000.0.peg.457 [g127].
- ATP [cytosol] + L-cysteinylglycine [extracellular] + H2O [cytosol] → ADP [cytosol] + L-cysteinylglycine [cytosol] + H+ [cytosol] + phosphate [cytosol]. L-cysteinylglycine transport via ABC system, encoded by (0000000.0.peg.1163 [g70] and 0000000.0.peg.3381 [g71] and 0000000.0.peg.3385 [g72]) or 0000000.0.peg.3382 [g73].
- CO2 [extracellular] ⇌ CO2 [cytosol]. CO2 transporter via diffusion, no gene assigned.
- L-cysteine [extracellular] + H+ [extracellular] ⇌ L-cysteine [cytosol] + H+ [cytosol]. L-cysteine reversible transport via proton symport, no gene assigned.
- ATP [cytosol] + Dextrin [extracellular] + H2O [cytosol] → ADP [cytosol] + Dextrin [cytosol] + H+ [cytosol] + phosphate [cytosol]. Dextrin uptake via ABC transporter, no gene assigned.
- ATP [cytosol] + 2-deoxy-D-ribose [extracellular] + H2O [cytosol] → ADP [cytosol] + 2-deoxy-D-ribose [cytosol] + H+ [cytosol] + phosphate [cytosol]. Deoxyribose transport via ABC system, encoded by 0000000.0.peg.495 [g190].
- ethanol [extracellular] ⇌ ethanol [cytosol]. ethanol reversible transport (EC 2.8.2.4), no gene assigned.
- Formate [extracellular] + H+ [extracellular] ⇌ Formate [cytosol] + H+ [cytosol]. formate transport in via proton symport, encoded by 0000000.0.peg.3199 [g213].
- ATP [cytosol] + Glycyl-L-asparagine [extracellular] + H2O [cytosol] → ADP [cytosol] + Glycyl-L-asparagine [cytosol] + H+ [cytosol] + phosphate [cytosol]. Glycyl-L-asparagine transport via ABC system, encoded by (0000000.0.peg.1163 [g70] and 0000000.0.peg.3381 [g71] and 0000000.0.peg.3385 [g72]) or 0000000.0.peg.3382 [g73].
- ATP [cytosol] + Glycyl-L-aspartate [extracellular] + H2O [cytosol] → ADP [cytosol] + Glycyl-L-aspartate [cytosol] + H+ [cytosol] + phosphate [cytosol]. Glycyl-L-aspartate transport via ABC system, encoded by (0000000.0.peg.1163 [g70] and 0000000.0.peg.3381 [g71] and 0000000.0.peg.3385 [g72]) or 0000000.0.peg.3382 [g73].
- Glycerol [cytosol] ⇌ Glycerol [extracellular]. glycerol transport via channel (EC 1.1.3.15), encoded by 0000000.0.peg.2747 [g268].
- ATP [cytosol] + Glycyl-L-glutamine [extracellular] + H2O [cytosol] → ADP [cytosol] + Glycyl-L-glutamine [cytosol] + H+ [cytosol] + phosphate [cytosol]. Glycyl-L-glutamine transport via ABC system, encoded by (0000000.0.peg.1163 [g70] and 0000000.0.peg.3381 [g71] and 0000000.0.peg.3385 [g72]) or 0000000.0.peg.3382 [g73].
- ATP [cytosol] + Glycyl-L-glutamate [extracellular] + H2O [cytosol] → ADP [cytosol] + Glycyl-L-glutamate [cytosol] + H+ [cytosol] + phosphate [cytosol]. Glycyl-L-glutamate transport via ABC system, encoded by (0000000.0.peg.1163 [g70] and 0000000.0.peg.3381 [g71] and 0000000.0.peg.3385 [g72]) or 0000000.0.peg.3382 [g73].
- Glycylleucine [extracellular] + H+ [extracellular] → Glycylleucine [cytosol] + H+ [cytosol]. transport of Glycylleucine by the apical PEPT1 amino acid transporters across the brush border cells of the enterocytes of the intestine and renal cells, encoded by (0000000.0.peg.1163 [g70] and 0000000.0.peg.3381 [g71] and 0000000.0.peg.3385 [g72]) or 0000000.0.peg.3382 [g73].
- Glycylleucine + H2O ⇌ Glycine + L-leucine in the cytosol. hydrolysis of Glycylleucine in the small intestine for cellular uptake (EC 3.4.11.2), encoded by 0000000.0.peg.2563 [g65] or 0000000.0.peg.3105 [g66] or (0000000.0.peg.601 [g67] and 0000000.0.peg.602 [g68]) or 0000000.0.peg.639 [g69].
- Glycylproline + H2O ⇌ Glycine + L-proline in the cytosol. hydrolysis of Prolylglycine in the small intestine for cellular uptake (EC 3.4.13.18), encoded by 0000000.0.peg.2563 [g65] or 0000000.0.peg.3105 [g66] or (0000000.0.peg.601 [g67] and 0000000.0.peg.602 [g68]) or 0000000.0.peg.639 [g69].
- Glycine [extracellular] + Sodium [extracellular] ⇌ Glycine [cytosol] + Sodium [cytosol]. glycine reversible transport via sodium symport, encoded by 0000000.0.peg.3630 [g270].
- Sodium [extracellular] + L-proline [extracellular] ⇌ Sodium [cytosol] + L-proline [cytosol]. proline transporter, encoded by 0000000.0.peg.2833 [g443].
- ATP [cytosol] + Glycyl-L-methionine [extracellular] + H2O [cytosol] → ADP [cytosol] + Glycyl-L-methionine [cytosol] + H+ [cytosol] + phosphate [cytosol]. Glycyl-L-methionine transport via ABC system, encoded by (0000000.0.peg.1163 [g70] and 0000000.0.peg.3381 [g71] and 0000000.0.peg.3385 [g72]) or 0000000.0.peg.3382 [g73].
- ATP [cytosol] + Glycylphenylalanine [extracellular] + H2O [cytosol] → ADP [cytosol] + Glycylphenylalanine [cytosol] + H+ [cytosol] + phosphate [cytosol]. Glycyl-L-phenylalanine transport via ABC system, encoded by (0000000.0.peg.1163 [g70] and 0000000.0.peg.3381 [g71] and 0000000.0.peg.3385 [g72]) or 0000000.0.peg.3382 [g73].
- ATP [cytosol] + Glycylproline [extracellular] + H2O [cytosol] → ADP [cytosol] + Glycylproline [cytosol] + H+ [cytosol] + phosphate [cytosol]. Glycyl-L-proline transport via ABC system, encoded by (0000000.0.peg.1163 [g70] and 0000000.0.peg.3381 [g71] and 0000000.0.peg.3385 [g72]) or 0000000.0.peg.3382 [g73].
- H2O [extracellular] ⇌ H2O [cytosol]. H2O transport via diffusion, no gene assigned.
- ATP [cytosol] + H2O [cytosol] + Hg2+ [cytosol] → ADP [cytosol] + H+ [cytosol] + Hg2+ [extracellular] + phosphate [cytosol]. Mercury (Hg+2) ABC transporter, encoded by 0000000.0.peg.1629 [g132] or 0000000.0.peg.311 [g133] or (0000000.0.peg.3583 [g134] and 0000000.0.peg.3585 [g135] and 0000000.0.peg.3586 [g136]).
- Hypoxanthine [extracellular] ⇌ Hypoxanthine [cytosol]. Hypoxanthine transport, encoded by 0000000.0.peg.140 [g299].
- H+ [extracellular] + (S)-lactate [extracellular] ⇌ H+ [cytosol] + (S)-lactate [cytosol]. L-lactate reversible transport via proton symport, no gene assigned.
- ATP [cytosol] + H2O [cytosol] + L-methionyl-L-alanine [extracellular] → ADP [cytosol] + H+ [cytosol] + L-methionyl-L-alanine [cytosol] + phosphate [cytosol]. L-methionyl-L-alanine transport via ABC system, encoded by (0000000.0.peg.1163 [g70] and 0000000.0.peg.3381 [g71] and 0000000.0.peg.3385 [g72]) or 0000000.0.peg.3382 [g73].
- H+ [extracellular] + L-methionine [extracellular] ⇌ H+ [cytosol] + L-methionine [cytosol]. L-methionine reversible transport via proton symport, no gene assigned.
- H+ [cytosol] + Nicotinate [cytosol] ⇌ H+ [extracellular] + Nicotinate [extracellular]. Nicotinic acid transport by proton symport reversible, no gene assigned.
- H+ [extracellular] + Sodium [cytosol] ⇌ H+ [cytosol] + Sodium [extracellular]. sodium proton antiporter (H:NA is 1:1), encoded by 0000000.0.peg.3379 [g364] or 0000000.0.peg.3379 [g364].
- Ammonium [extracellular] ⇌ Ammonium [cytosol]. NH4tb (EC 3.2.1.18), encoded by 0000000.0.peg.459 [g365].
- O2 [extracellular] ⇌ O2 [cytosol]. o2 transport (diffusion) (EC 3.1.3.5), no gene assigned.
- ATP [cytosol] + H2O [cytosol] + Lead [cytosol] → ADP [cytosol] + H+ [cytosol] + Lead [extracellular] + phosphate [cytosol]. Lead (Pb+2) ABC transporter, encoded by 0000000.0.peg.1629 [g132] or 0000000.0.peg.311 [g133] or (0000000.0.peg.3583 [g134] and 0000000.0.peg.3585 [g135] and 0000000.0.peg.3586 [g136]).
- H+ [extracellular] + phosphate [extracellular] ⇌ H+ [cytosol] + phosphate [cytosol]. PIt6b (EC 3.2.1.18), encoded by 0000000.0.peg.2696 [g418].
- 3 Sodium [extracellular] + phosphate [extracellular] → 3 Sodium [cytosol] + phosphate [cytosol]. PIt7ir, encoded by 0000000.0.peg.3273 [g419] or 0000000.0.peg.428 [g420].
- Sodium [extracellular] + (R)-Pantothenate [extracellular] → Sodium [cytosol] + (R)-Pantothenate [cytosol]. Pantothenate sodium symporter, no gene assigned.
- H+ [cytosol] + Diphosphate [cytosol] → H+ [extracellular] + Diphosphate [extracellular]. Diphosphate export via proton symport, encoded by 0000000.0.peg.2696 [g418].
- Pyridoxal [extracellular] ⇌ Pyridoxal [cytosol]. Pyridoxal transport (EC 3.4.2.1), no gene assigned.
- H+ [extracellular] + pyruvate [extracellular] ⇌ H+ [cytosol] + pyruvate [cytosol]. pyruvate reversible transport via proton symport, no gene assigned.
- ATP [cytosol] + H2O [cytosol] + D-ribose [cytosol] → ADP [cytosol] + H+ [cytosol] + phosphate [cytosol] + D-ribose [extracellular]. D-ribose transport out via ABC system, encoded by 0000000.0.peg.495 [g190].
- H+ [extracellular] + Riboflavin [extracellular] ⇌ H+ [cytosol] + Riboflavin [cytosol]. riboflavin transport in via proton symport reversible, encoded by 0000000.0.peg.2525 [g462].
- ATP [cytosol] + H2O [cytosol] + Stachyose [extracellular] → ADP [cytosol] + H+ [cytosol] + phosphate [cytosol] + Stachyose [cytosol]. stachyose transport via ABC system (import), no gene assigned.
- H+ [extracellular] + Succinate [extracellular] ⇌ H+ [cytosol] + Succinate [cytosol]. succinate transport via proton symport, no gene assigned.
- Urea [extracellular] ⇌ Urea [cytosol]. Urea transport via facilitate diffusion (EC 2.7.4.14), no gene assigned.
- aldehydo-D-xylose [extracellular] ⇌ aldehydo-D-xylose [cytosol]. D-xylose reversible transport (EC 1.1.1.204), encoded by 0000000.0.peg.171 [g530] or (0000000.0.peg.3064 [g531] and 0000000.0.peg.3065 [g532]).
- L-glutamate(1-) [extracellular] + Sodium [extracellular] → L-glutamate(1-) [cytosol] + Sodium [cytosol]. Major Facilitator(MFS) TCDB:2.A.18.6.3, encoded by 0000000.0.peg.2546 [g264] or 0000000.0.peg.309 [g265].
- Chloride [extracellular] ⇌ Chloride [cytosol]. Major Facilitator(MFS) TCDB:2.A.1.14.6, no gene assigned.
- ATP [cytosol] + H2O [cytosol] + potassium [extracellular] → ADP [cytosol] + H+ [extracellular] + potassium [cytosol] + phosphate [cytosol]. H+/K+ gastric/non-gastric P-ATPase and ABC ATPase (EC 3.6.3.10), encoded by 0000000.0.peg.381 [g288] and 0000000.0.peg.382 [g289] and 0000000.0.peg.383 [g290].
- potassium [extracellular] ⇌ potassium [cytosol]. potassium transport via uniport reversible (facilitated diffusion), encoded by 0000000.0.peg.265 [g319].
- H+ [extracellular] + potassium [cytosol] → H+ [cytosol] + potassium [extracellular]. potassium proton antiporter irreversible, encoded by (0000000.0.peg.2605 [g320] and 0000000.0.peg.2606 [g321]) or 0000000.0.peg.2698 [g322] or 0000000.0.peg.3735 [g323] or (0000000.0.peg.376 [g324] and 0000000.0.peg.377 [g325]) or (0000000.0.peg.468 [g326] and 0000000.0.peg.469 [g327]).